Lysine degradation - Methanoculleus bourgensis MS2
KEGG pathway mbg00310
Organism: Methanoculleus bourgensis MS2 (Prokaryotes > Archaea > Methanobacteriota > Methanoculleus)
Derived from the reference map by orthology, which does not show that the pathway is active here.
Class: Metabolism > Amino acid metabolism

[Reactions]
* Acetoacetyl-CoA => Acetyl-CoA. 2 Acetyl-CoA <=> CoA + Acetoacetyl-CoA (R00238, EC 2.3.1.9). Catalysed by acetyl-CoA C-acetyltransferase: BN140_2501.
* Enzyme N6-(dihydrolipoyl)lysine => Enzyme N6-(lipoyl)lysine. Enzyme N6-(dihydrolipoyl)lysine + NAD+ <=> Enzyme N6-(lipoyl)lysine + NADH + H+ (R07618, EC 1.8.1.4). Catalysed by dihydrolipoyl dehydrogenase: lpd (BN140_0454).
* L-Lysine <=> (3S)-3,6-Diaminohexanoate (R00461, EC 5.4.3.2). Catalysed by lysine 2,3-aminomutase: BN140_0596.
